Path2Models BMID000000140470: D-Glutamine and D-glutamate metabolism
Organism: Shewanella loihica (strain ATCC BAA-1088 / PV-4)
7 reactions and 25 genes.
The model assigns no subsystems; reactions are grouped by the KEGG pathway of their KEGG reaction, so a group may be only a fragment of its pathway. Arrows are two-way because the pipeline did not curate directions.

1. L-Glutamine amidohydrolase, EC 1.4.1.13, 1.4.7.1, 3.5.1.2, 3.5.1.38, 4.3.3.6, 6.3.5.4, 6.3.5.5
   H2O + L-glutamine zwitterion ⇌ NH4(+) + L-glutamate  (intracellular)
   Genes: Shew_1126 or Shew_0972 or Shew_3554 or MetaCyc_GHQJ_1558_MONOMER or MetaCyc_GHQJ_1715_MONOMER or MetaCyc_GHQJ_2662_MONOMER or MetaCyc_GHQJ_3089_MONOMER or MetaCyc_GHQJ_3143_MONOMER or MetaCyc_GHQJ_3323_MONOMER or MetaCyc_GHQJ_1054_MONOMER or MetaCyc_GHQJ_1055_MONOMER or MetaCyc_GHQJ_1151_MONOMER or MetaCyc_GHQJ_2930_MONOMER or MetaCyc_GHQJ_2931_MONOMER
   KEGG R00256

2. L-glutamate:NAD+ oxidoreductase (deaminating), EC 1.4.1.2, 1.4.1.3, 1.4.1.4
   H2O + NAD(+) + L-glutamate ⇌ H(+) + NADH(2-) + NH4(+) + 2-oxoglutarate  (intracellular)
   Genes: Shew_1809 or Shew_1031 or Shew_1032 or Shew_1951 or MetaCyc_GHQJ_1865_MONOMER
   KEGG R00243

3. L-Glutamate:NADP+ oxidoreductase (deaminating), EC 1.4.1.13, 1.4.1.2, 1.4.1.3, 1.4.1.4
   H2O + NADP(+) + L-glutamate ⇌ H(+) + NH4(+) + 2-oxoglutarate + NADPH  (intracellular)
   Genes: Shew_1031 or Shew_1032 or Shew_1809 or Shew_1951 or MetaCyc_GHQJ_1054_MONOMER or MetaCyc_GHQJ_1055_MONOMER
   KEGG R00248

4. D-Glutamine amidohydrolase, EC 3.5.1.2, 3.5.1.35, 3.5.1.38
   NH4(+) + D-glutamate ⇌ D-glutamine + H2O  (intracellular)
   Genes: Shew_1126
   KEGG R01579

5. glutamate racemase, EC 5.1.1.3
   L-glutamate ⇌ D-glutamate  (intracellular)
   Genes: Shew_0139 or MetaCyc_GHQJ_139_MONOMER
   KEGG R00260

6. UDP-N-acetylmuramoyl-L-alanine:D-glutamate ligase(ADP-forming), EC 6.3.2.9
   H(+) + ADP + phosphate + UDP-N-acetylmuramoyl-L-alanyl-D-glutamate(4-) ⇌ UDP-N-acetylmuramoyl-L-alaninate(3-) + ATP + D-glutamate  (intracellular)
   Genes: Shew_3455 or MetaCyc_GHQJ_3572_MONOMER
   KEGG R02783

7. UDP-N-acetylmuramate:L-alanine ligase (ADP-forming), EC 6.3.2.8
   H(+) + UDP-N-acetylmuramoyl-L-alaninate(3-) + ADP + phosphate ⇌ ATP + L-alanine zwitterion + UDP-N-acetyl-alpha-D-muramate  (intracellular)
   Genes: Shew_3452 or MetaCyc_GHQJ_3569_MONOMER
   KEGG R03193

Genes: Shew_1809, Shew_1031, Shew_1032, Shew_1951, MetaCyc_GHQJ_1865_MONOMER, Shew_1126, Shew_0972, Shew_3554, MetaCyc_GHQJ_1558_MONOMER, MetaCyc_GHQJ_1715_MONOMER, MetaCyc_GHQJ_2662_MONOMER, MetaCyc_GHQJ_3089_MONOMER, MetaCyc_GHQJ_3143_MONOMER, MetaCyc_GHQJ_3323_MONOMER, MetaCyc_GHQJ_1054_MONOMER, MetaCyc_GHQJ_1055_MONOMER, MetaCyc_GHQJ_1151_MONOMER, MetaCyc_GHQJ_2930_MONOMER, MetaCyc_GHQJ_2931_MONOMER, Shew_3452, MetaCyc_GHQJ_3569_MONOMER, Shew_3455, MetaCyc_GHQJ_3572_MONOMER, Shew_0139, MetaCyc_GHQJ_139_MONOMER